A KEGG organism pathway
Organism: Rhodococcus sp. WB1 (Prokaryotes > Bacteria > Actinomycetota > Rhodococcus)
Projected from a reference pathway through KEGG orthologs, so not all of it need apply to this organism.

Reaction sequence 1:
Step 1: Pyruvate + Thiamin diphosphate => 2-(alpha-Hydroxyethyl)thiamine diphosphate. Pyruvate + Thiamin diphosphate <=> 2-(alpha-Hydroxyethyl)thiamine diphosphate + CO2 (R00014, EC 1.2.4.1). Catalysed by pyruvate dehydrogenase E1 component subunit alpha: A4U64_10010; pyruvate dehydrogenase E1 component subunit beta: A4U64_10015; pyruvate dehydrogenase E1 component: A4U64_08885.
Step 2: 2-(alpha-Hydroxyethyl)thiamine diphosphate + Enzyme N6-(lipoyl)lysine <=> [Dihydrolipoyllysine-residue acetyltransferase] S-acetyldihydrolipoyllysine + Thiamin diphosphate (R03270, EC 1.2.4.1). Catalysed by pyruvate dehydrogenase E1 component subunit alpha: A4U64_10010; pyruvate dehydrogenase E1 component subunit beta: A4U64_10015; pyruvate dehydrogenase E1 component: A4U64_08885.
Step 3: [Dihydrolipoyllysine-residue acetyltransferase] S-acetyldihydrolipoyllysine => Acetyl-CoA + Enzyme N6-(dihydrolipoyl)lysine. Acetyl-CoA + Enzyme N6-(dihydrolipoyl)lysine <=> CoA + [Dihydrolipoyllysine-residue acetyltransferase] S-acetyldihydrolipoyllysine (R02569, EC 2.3.1.12). Catalysed by pyruvate dehydrogenase E2 component (dihydrolipoyllysine-residue acetyltransferase): A4U64_02360, A4U64_09115, A4U64_27115.
* Alternative to steps 1-3: Pyruvate => Acetyl-CoA. Pyruvate + CoA + NAD+ <=> Acetyl-CoA + CO2 + NADH + H+ (R00209, EC 1.2.1.104). Catalysed by pyruvate dehydrogenase E1 component subunit alpha: A4U64_10010; pyruvate dehydrogenase E1 component subunit beta: A4U64_10015; pyruvate dehydrogenase E1 component: A4U64_08885; dihydrolipoyl dehydrogenase: A4U64_02365, A4U64_04855; pyruvate dehydrogenase E2 component (dihydrolipoyllysine-residue acetyltransferase): A4U64_02360, A4U64_09115, A4U64_27115. Alternatively: 2 Reduced ferredoxin + Acetyl-CoA + CO2 + 2 H+ <=> 2 Oxidized ferredoxin + Pyruvate + CoA (R01196, EC 1.2.7.1). Catalysed by pyruvate-ferredoxin/flavodoxin oxidoreductase: A4U64_01010. Alternatively: Pyruvate + CoA + Oxidized flavodoxin <=> Acetyl-CoA + CO2 + Reduced flavodoxin (R10866, EC 1.2.8.1). Catalysed by pyruvate-ferredoxin/flavodoxin oxidoreductase: A4U64_01010.
Step 4: Enzyme N6-(dihydrolipoyl)lysine <=> Enzyme N6-(lipoyl)lysine. Enzyme N6-(dihydrolipoyl)lysine + NAD+ <=> Enzyme N6-(lipoyl)lysine + NADH + H+ (R07618, EC 1.8.1.4). Catalysed by dihydrolipoyl dehydrogenase: A4U64_02365, A4U64_04855.

Reaction sequence 2:
Step 1: Glycine + Lipoylprotein <=> [Protein]-S8-aminomethyldihydrolipoyllysine + CO2 (R03425, EC 1.4.4.2). Catalysed by glycine cleavage system P protein (glycine dehydrogenase): A4U64_10690.
Step 2: [Protein]-S8-aminomethyldihydrolipoyllysine + Tetrahydrofolate <=> Dihydrolipoylprotein + 5,10-Methylenetetrahydrofolate + Ammonia (R04125, EC 2.1.2.10). Catalysed by glycine cleavage system T protein (aminomethyltransferase): A4U64_09125.
Step 3: Dihydrolipoylprotein <=> Lipoylprotein. Dihydrolipoylprotein + NAD+ <=> Lipoylprotein + NADH + H+ (R03815, EC 1.8.1.4). Catalysed by dihydrolipoyl dehydrogenase: A4U64_02365, A4U64_04855.
Step 4: From the substrate of step 2: Glycine + Tetrahydrofolate => Ammonia + 5,10-Methylenetetrahydrofolate. Glycine + Tetrahydrofolate + NAD+ <=> 5,10-Methylenetetrahydrofolate + Ammonia + CO2 + NADH + H+ (R01221, EC 1.4.1.27). Catalysed by glycine cleavage system P protein (glycine dehydrogenase): A4U64_10690; dihydrolipoyl dehydrogenase: A4U64_02365, A4U64_04855; glycine cleavage system T protein (aminomethyltransferase): A4U64_09125; glycine cleavage system H protein: A4U64_10665.

Reaction sequence 3 (genes listed for only part of it):
Step 1: Octanoyl-[acp] => [Lipoyl-carrier protein E2]-N6-octanoyl-L-lysine. Reaction R12427. No gene is listed for this step.
Step 2: [Lipoyl-carrier protein E2]-N6-octanoyl-L-lysine => Enzyme N6-(dihydrolipoyl)lysine. [Lipoyl-carrier protein E2]-N6-octanoyl-L-lysine + [Fe-S] cluster scaffold protein carrying a [4Fe-4S]2+ cluster + 2 S-Adenosyl-L-methionine + 2 Reduced [2Fe-2S] ferredoxin + 8 H+ <=> Enzyme N6-(dihydrolipoyl)lysine + [Fe-S] cluster scaffold protein + 2 Hydrogen sulfide + 4 Fe2+ + 2 L-Methionine + 2 5'-Deoxyadenosine + 2 Oxidized [2Fe-2S] ferredoxin (R12423, EC 2.8.1.8). Catalysed by lipoyl synthase: A4U64_02370, A4U64_09100.
Step 3: From the substrate of step 1: Octanoyl-[acp] => [Glycine cleavage system H]-N6-octanoyl-L-lysine. Reaction R12428. No gene is listed for this step.
Step 4: [Glycine cleavage system H]-N6-octanoyl-L-lysine => Dihydrolipoylprotein. [Glycine cleavage system H]-N6-octanoyl-L-lysine + [Fe-S] cluster scaffold protein carrying a [4Fe-4S]2+ cluster + 2 S-Adenosyl-L-methionine + 2 Reduced [2Fe-2S] ferredoxin + 8 H+ <=> Dihydrolipoylprotein + [Fe-S] cluster scaffold protein + 2 Hydrogen sulfide + 4 Fe2+ + 2 L-Methionine + 2 5'-Deoxyadenosine + 2 Oxidized [2Fe-2S] ferredoxin (R12424, EC 2.8.1.8). Catalysed by lipoyl synthase: A4U64_02370, A4U64_09100.

Further reactions:
* Links Enzyme N6-(dihydrolipoyl)lysine + 2-Methylpropanoyl-CoA and [Dihydrolipoyllysine-residue (2-methylpropanoyl)transferase] S-(2-methylpropanoyl)dihydrolipoyllysine. 2-Methylpropanoyl-CoA + Enzyme N6-(dihydrolipoyl)lysine <=> CoA + [Dihydrolipoyllysine-residue (2-methylpropanoyl)transferase] S-(2-methylpropanoyl)dihydrolipoyllysine (R02662, EC 2.3.1.168). Catalysed by 2-oxoisovalerate dehydrogenase E2 component (dihydrolipoyl transacylase): A4U64_14675.
* Links Enzyme N6-(dihydrolipoyl)lysine + (S)-2-Methylbutanoyl-CoA and [Dihydrolipoyllysine-residue (2-methylpropanoyl)transferase] S-(2-methylbutanoyl)dihydrolipoyllysine. (S)-2-Methylbutanoyl-CoA + Enzyme N6-(dihydrolipoyl)lysine <=> CoA + [Dihydrolipoyllysine-residue (2-methylpropanoyl)transferase] S-(2-methylbutanoyl)dihydrolipoyllysine (R03174, EC 2.3.1.168). Catalysed by 2-oxoisovalerate dehydrogenase E2 component (dihydrolipoyl transacylase): A4U64_14675.
* Links Enzyme N6-(dihydrolipoyl)lysine + 3-Methylbutanoyl-CoA and [Dihydrolipoyllysine-residue (2-methylpropanoyl)transferase] S-(3-methylbutanoyl)dihydrolipoyllysine. 3-Methylbutanoyl-CoA + Enzyme N6-(dihydrolipoyl)lysine <=> CoA + [Dihydrolipoyllysine-residue (2-methylpropanoyl)transferase] S-(3-methylbutanoyl)dihydrolipoyllysine (R04097, EC 2.3.1.168). Catalysed by 2-oxoisovalerate dehydrogenase E2 component (dihydrolipoyl transacylase): A4U64_14675.
* 2-Oxoglutarate + Thiamin diphosphate => 3-Carboxy-1-hydroxypropyl-ThPP. 2-Oxoglutarate + Thiamin diphosphate <=> 3-Carboxy-1-hydroxypropyl-ThPP + CO2 (R00621, EC 1.2.4.2). Catalysed by multifunctional 2-oxoglutarate metabolism enzyme: kgd (A4U64_15985).
* 3-Carboxy-1-hydroxypropyl-ThPP + Enzyme N6-(lipoyl)lysine <=> [Dihydrolipoyllysine-residue succinyltransferase] S-succinyldihydrolipoyllysine + Thiamin diphosphate (R03316, EC 1.2.4.2). Catalysed by multifunctional 2-oxoglutarate metabolism enzyme: kgd.
* Links Thiamin diphosphate + 3-Methyl-2-oxobutanoic acid and 2-Methyl-1-hydroxypropyl-ThPP. 3-Methyl-2-oxobutanoic acid + Thiamin diphosphate <=> 2-Methyl-1-hydroxypropyl-ThPP + CO2 (R07599, EC 1.2.4.4). Catalysed by 2-oxoisovalerate dehydrogenase E1 component subunit alpha: A4U64_14665; 2-oxoisovalerate dehydrogenase E1 component subunit beta: A4U64_14670; 2-oxoisovalerate dehydrogenase E1 component: A4U64_02180, A4U64_27120.
* Links 2-Methyl-1-hydroxypropyl-ThPP + Enzyme N6-(lipoyl)lysine and Thiamin diphosphate + [Dihydrolipoyllysine-residue (2-methylpropanoyl)transferase] S-(2-methylpropanoyl)dihydrolipoyllysine. 2-Methyl-1-hydroxypropyl-ThPP + Enzyme N6-(lipoyl)lysine <=> [Dihydrolipoyllysine-residue (2-methylpropanoyl)transferase] S-(2-methylpropanoyl)dihydrolipoyllysine + Thiamin diphosphate (R07600, EC 1.2.4.4). Catalysed by 2-oxoisovalerate dehydrogenase E1 component subunit alpha: A4U64_14665; 2-oxoisovalerate dehydrogenase E1 component subunit beta: A4U64_14670; 2-oxoisovalerate dehydrogenase E1 component: A4U64_02180, A4U64_27120.
* Links Thiamin diphosphate + 4-Methyl-2-oxopentanoate and 3-Methyl-1-hydroxybutyl-ThPP. 4-Methyl-2-oxopentanoate + Thiamin diphosphate <=> 3-Methyl-1-hydroxybutyl-ThPP + CO2 (R07601, EC 1.2.4.4). Catalysed by 2-oxoisovalerate dehydrogenase E1 component subunit alpha: A4U64_14665; 2-oxoisovalerate dehydrogenase E1 component subunit beta: A4U64_14670; 2-oxoisovalerate dehydrogenase E1 component: A4U64_02180, A4U64_27120.
* Links 3-Methyl-1-hydroxybutyl-ThPP + Enzyme N6-(lipoyl)lysine and Thiamin diphosphate + [Dihydrolipoyllysine-residue (2-methylpropanoyl)transferase] S-(3-methylbutanoyl)dihydrolipoyllysine. 3-Methyl-1-hydroxybutyl-ThPP + Enzyme N6-(lipoyl)lysine <=> [Dihydrolipoyllysine-residue (2-methylpropanoyl)transferase] S-(3-methylbutanoyl)dihydrolipoyllysine + Thiamin diphosphate (R07602, EC 1.2.4.4). Catalysed by 2-oxoisovalerate dehydrogenase E1 component subunit alpha: A4U64_14665; 2-oxoisovalerate dehydrogenase E1 component subunit beta: A4U64_14670; 2-oxoisovalerate dehydrogenase E1 component: A4U64_02180, A4U64_27120.
* Links Thiamin diphosphate + (S)-3-Methyl-2-oxopentanoic acid and 2-Methyl-1-hydroxybutyl-ThPP. (S)-3-Methyl-2-oxopentanoic acid + Thiamin diphosphate <=> 2-Methyl-1-hydroxybutyl-ThPP + CO2 (R07603, EC 1.2.4.4). Catalysed by 2-oxoisovalerate dehydrogenase E1 component subunit alpha: A4U64_14665; 2-oxoisovalerate dehydrogenase E1 component subunit beta: A4U64_14670; 2-oxoisovalerate dehydrogenase E1 component: A4U64_02180, A4U64_27120.
* Links 2-Methyl-1-hydroxybutyl-ThPP + Enzyme N6-(lipoyl)lysine and Thiamin diphosphate + [Dihydrolipoyllysine-residue (2-methylpropanoyl)transferase] S-(2-methylbutanoyl)dihydrolipoyllysine. 2-Methyl-1-hydroxybutyl-ThPP + Enzyme N6-(lipoyl)lysine <=> [Dihydrolipoyllysine-residue (2-methylpropanoyl)transferase] S-(2-methylbutanoyl)dihydrolipoyllysine + Thiamin diphosphate (R07604, EC 1.2.4.4). Catalysed by 2-oxoisovalerate dehydrogenase E1 component subunit alpha: A4U64_14665; 2-oxoisovalerate dehydrogenase E1 component subunit beta: A4U64_14670; 2-oxoisovalerate dehydrogenase E1 component: A4U64_02180, A4U64_27120.
* [Dihydrolipoyllysine-residue succinyltransferase] S-succinyldihydrolipoyllysine => Succinyl-CoA + Enzyme N6-(dihydrolipoyl)lysine. Succinyl-CoA + Enzyme N6-(dihydrolipoyl)lysine <=> CoA + [Dihydrolipoyllysine-residue succinyltransferase] S-succinyldihydrolipoyllysine (R02570, EC 2.3.1.61). Catalysed by multifunctional 2-oxoglutarate metabolism enzyme: kgd.

Other genes on the map:
* A4U64_09105: lipoate-protein ligase

The pathway described above: Lipoic acid metabolism - Rhodococcus sp. WB1
KEGG pathway rhow00785
Class: Metabolism > Metabolism of cofactors and vitamins

Modules complete in this genome:
* Glycine cleavage system (M00621)
* Pyruvate oxidation, pyruvate => acetyl-CoA (M00307)
* Lipoic acid biosynthesis, plants and bacteria, octanoyl-ACP => dihydrolipoyl-E2/H (M00881)
